AGORA2 Bacillus cereus F837: Arginine and proline metabolism
Organism: Bacillus cereus F837
45 reactions and 83 genes.

reaction | equation | compartment | EC | gene rule | PMID
5-deoxyadenosine nuclosidase | 5-Deoxyadenosine + Water => 5-deoxyribose + Adenine | cytosol | - | - | -
N-acetylornithine carbamoyltransferase | N(2)-acetyl-L-ornithine + Carbamoyl phosphate => N-Acetyl-L-citrulline + hydrogenphosphate | cytosol | 2.1.3.9 | WP_000019778.1 or BCF_RS17930 or WP_000193034.1 or BCF_RS16445 | -
acetylornithine transaminase | N(2)-acetyl-L-ornithine + 2-Oxoglutarate <=> 2-acetamido-5-oxopentanoate + L-glutamate | cytosol | 2.6.1.11 | WP_001286463.1 or WP_000200532.1 or BCF_RS20160 | -
glutamate 5-kinase | ATP + L-glutamate => ADP + L-Glutamate 5-phosphate | cytosol | 2.7.2.11 | WP_000744729.1 or BCF_RS14350 | -
Glutamate-5-semialdehyde dehydrogenase, reversible | L-Glutamate 5-phosphate + proton + Nicotinamide adenine dinucleotide phosphate - reduced <=> L-Glutamate 5-semialdehyde + Nicotinamide adenine dinucleotide phosphate + hydrogenphosphate | cytosol | 1.2.1.41 | BCF_RS14345 | -
ornithine transacetylase | N(2)-acetyl-L-ornithine + L-glutamate <=> N-acetyl-L-glutamate(2-) + Ornithine | cytosol | 2.3.1.35 | BCF_RS20170 | -
acetylglutamate kinase | N-acetyl-L-glutamate(2-) + ATP => N-acetyl-L-gamma-glutamyl phosphate(3-) + ADP | cytosol | 2.7.2.8 | (BCF_RS20165 or WP_001000899.1 or WP_000287714.1) or (BCF_RS20165 or WP_000287714.1 or WP_001000899.1) | -
L-Arginine:glycine amidinotransferase | 4-Aminobutanoate + L-arginine <=> 4-Guanidinobutanoate + Ornithine | cytosol | - | BCF_RS03415 or WP_000667676.1 or BCF_RS16435 or WP_000667661.1 | -
4-Guanidinobutanoate amidinohydrolase | 4-Guanidinobutanoate + Water <=> 4-Aminobutanoate + Urea | cytosol | - | BCF_RS22095 or BCF_RS22100 | -
ornithine cyclodeaminase | Ornithine => Ammonium + L-proline | cytosol | 4.3.1.12 | BCF_RS04615 or WP_000960287.1 | -
L-ProlineNADP+ 5-oxidoreductase | Nicotinamide adenine dinucleotide phosphate + L-proline <=> 1-Pyrroline-5-carboxylate + 2 proton + Nicotinamide adenine dinucleotide phosphate - reduced | cytosol | 1.5.1.2 | (WP_000027270.1 or WP_001041306.1 or BCF_RS01160 or BCF_RS20195 or BCF_RS14355 or WP_000956255.1 or BCF_RS15035 or WP_000360704.1) or BCF_RS21165 | -
L-Proline,2-oxoglutarate:oxygen oxidoreductase (4-hydroxylating) | 2-Oxoglutarate + O2 + L-proline => trans-4-hydroxy-L-proline + Carbon dioxide + Succinate | cytosol | 1.14.11.2 | BCF_RS20700 | -
trans-4-Hydroxy-L-proline 2-epimerase | trans-4-hydroxy-L-proline <=> cis-4-Hydroxy-D-proline | cytosol | 5.1.1.8 | BCF_RS13615 | -
cis-4-Hydroxy-D-proline:oxygen oxidoreductase (deaminating) | cis-4-Hydroxy-D-proline + O2 => 1-Pyrroline-4-hydroxy-2-carboxylate + Hydrogen peroxide + proton | cytosol | 1.4.3.3 | BCF_RS13620 | -
1-Pyrroline-4-hydroxy-2-carboxylate aminohydrolase (decyclizing) | 1-Pyrroline-4-hydroxy-2-carboxylate + Water + proton <=> 2,5-Dioxopentanoate + Ammonium | cytosol | 3.5.4.22 | BCF_RS13605 or BCF_RS20065 | -
Proline dehydrogenase (trans-4-Hydroxy-L-proline) | trans-4-hydroxy-L-proline + Flavin adenine dinucleotide oxidized <=> L-1-Pyrroline-3-hydroxy-5-carboxylate + Flavin adenine dinucleotide reduced + proton | cytosol | 1.5.99.8 | BCF_RS16170 or BCF_RS24795 | -
L-ProlineNAD+ 5-Oxidoreductase | Nicotinamide adenine dinucleotide + L-proline => 1-Pyrroline-5-carboxylate + 2 proton + Nicotinamide adenine dinucleotide - reduced | cytosol | 1.5.1.2, 1.5.99.8 | WP_000027270.1 or WP_001041306.1 or WP_000956255.1 or BCF_RS01160 or BCF_RS20195 or BCF_RS14355 or BCF_RS15035 or WP_000360704.1 | -
Proline Dehydrogenase | Flavin adenine dinucleotide oxidized + L-proline => 1-Pyrroline-5-carboxylate + Flavin adenine dinucleotide reduced + proton | cytosol | 1.5.-.-, 1.5.99.8 | BCF_RS16170 or BCF_RS24795 | -
proline racemase | L-proline <=> D-proline | cytosol | 5.1.1.4 | WP_001025548.1 or BCF_RS13615 | -
ornithine transaminase | 2-Oxoglutarate + Ornithine => L-Glutamate 5-semialdehyde + L-glutamate | cytosol | 2.6.1.13 | BCF_RS05715 or WP_000616652.1 | -
Adenosylmethionine Decarboxylase | S-Adenosyl-L-methionine + proton => S-Adenosylmethioninamine + Carbon dioxide | cytosol | 4.1.1.50 | BCF_RS22555 or BCF_RS25675 | -
allophanate hydrolase | Allophanate + Water + 3 proton => 2 Carbon dioxide + 2 Ammonium | cytosol | 3.5.1.54 | BCF_RS14790 and BCF_RS14785 | -
amidase | 4-Guanidinobutanamide + Water => 4-Guanidinobutanoate + Ammonium | cytosol | 3.5.1.4 | BCF_RS19675 | -
amidase | Water + 2-Phenylacetamide => Ammonium + phenylacetate | cytosol | 3.5.1.4 | BCF_RS19675 | -
amidase | Acetamide + Water => Acetate + Ammonium | cytosol | 3.5.1.4 | BCF_RS19675 | -
amidase | Acrylamide + Water => acrylate + Ammonium | cytosol | 3.5.1.4 | BCF_RS19675 | -
arginine decarboxylase | L-arginine + proton => agmatinium(2+) + Carbon dioxide | cytosol | 4.1.1.19 | BCF_RS19285 or WP_000084880.1 or WP_001073001.1 | -
agmatinase | agmatinium(2+) + Water => Putrescine + Urea | cytosol | 3.5.3.11 | BCF_RS26520 or WP_001209826.1 | -
Spermidine:putrescine 4-aminobutyltransferase | Putrescine + Spermidine <=> trimethylenediaminium + Homospermidine | cytosol | - | (WP_000103899.1 or BCF_RS20800) or WP_000504765.1 | -
Putrescine:putrescine 4-aminobutyltransferase (ammonia-forming) | 2 Putrescine <=> Homospermidine + Ammonium | cytosol | - | WP_000103899.1 or BCF_RS20800 | -
Creatinine iminohydrolase | creatinine + Water + proton <=> N-Methylhydantoin + Ammonium | cytosol | - | BCF_RS20075 | -
L-Erythro-4-Hydroxyglutamate:2-Oxoglutarate Aminotransferase | 2-Oxoglutarate + erythro-4-hydroxy-L-glutamate(1-) => 4-hydroxy-2-oxoglutarate(2-) + L-glutamate | cytosol | 2.6.1.1 | BCF_RS09630 or BCF_RS18235 or WP_000761551.1 or BCF_RS16165 or BCF_RS14665 or BCF_RS07710 | -
gamma-glutamyl-gamma aminobutyric acid dehydrogenase | gamma-glutamyl-gamma-butyraldehyde + Water + Nicotinamide adenine dinucleotide phosphate <=> gamma-glutamyl-gamma aminobutyric acid + 2 proton + Nicotinamide adenine dinucleotide phosphate - reduced | cytosol | 1.2.1.- | WP_001290630.1 or BCF_RS18455 or BCF_RS11915 or WP_000414849.1 | -
gamma-glutamyl-gamma-aminobutyric acid hydrolase | gamma-glutamyl-gamma aminobutyric acid + Water => 4-Aminobutanoate + L-glutamate | cytosol | 3.5.1.94 | WP_011733397.1 | -
Gamma-glutamyl-gamma aminobutyric acid dehydrogenase, NAD | gamma-glutamyl-gamma-butyraldehyde + Water + Nicotinamide adenine dinucleotide <=> gamma-glutamyl-gamma aminobutyric acid + 2 proton + Nicotinamide adenine dinucleotide - reduced | cytosol | 1.2.1.- | BCF_RS18455 or BCF_RS11915 or WP_000414849.1 or WP_001290630.1 | -
Glutathionylspermidine synthetase | ATP + Reduced glutathione + Spermidine => ADP + Glutathionylspermidine + proton + hydrogenphosphate | cytosol | 6.3.1.8 | WP_000287857.1 or WP_000084953.1 | -
S-Adenosyl-L-methionine:[myelin-basic-protein]-arginine N-omega methyltransferase | S-Adenosyl-L-methionine + [Myeline basic protein] L-arginine <=> S-Adenosyl-L-homocysteine + proton + [Myeline basic protein] N(omega)-methyl-L-arginine | cytosol | - | WP_000649730.1 | -
methylthioadenosine nucleosidase | 5-Methylthioadenosine + Water => 5-Methylthio-D-ribose + Adenine | cytosol | 3.2.2.16 | (BCF_RS12630 or BCF_RS21385 or BCF_RS13765) and (WP_000218298.1 or BCF_RS21385 or BCF_RS13765 or BCF_RS12630) | -
5-methylthioribose kinase | 5-Methylthio-D-ribose + ATP => 5-Methylthio-5-deoxy-D-ribose 1-phosphate + ADP + proton | cytosol | 2.7.1.100 | (BCF_RS19670 or BCF_RS01980) or WP_000033246.1 | -
5-Methylthioribose-1-Phosphate Isomerase | 5-Methylthio-5-deoxy-D-ribose 1-phosphate <=> 5-Methylthio-5-deoxy-D-ribulose 1-phosphate | cytosol | 5.3.1.23 | BCF_RS19665 or BCF_RS01985 | -
5-Methylthio-5-Deoxy-D-Ribulose 1-Phosphate Dehydratase | 5-Methylthio-5-deoxy-D-ribulose 1-phosphate => 2,3-diketo-5-methylthio-1-phosphopentane + Water | cytosol | 4.2.1.109 | BCF_RS19695 | -
Nitric Oxide Synthase (Intermediate Forming) | L-arginine + proton + Nicotinamide adenine dinucleotide phosphate - reduced + O2 => Water + Nicotinamide adenine dinucleotide phosphate + N-(omega)-Hydroxyarginine | cytosol | 1.14.13.39 | WP_000047610.1 or BCF_RS26885 | -
N-(omega)-Hydroxyarginine,NADPH:oxygen oxidoreductase (nitric-oxide-forming) | Nicotinamide adenine dinucleotide phosphate - reduced + 2 N-(omega)-Hydroxyarginine + 2 O2 => 2 L-citrulline + 2 Water + proton + Nicotinamide adenine dinucleotide phosphate + 2 Nitric oxide | cytosol | 1.14.13.165 | WP_000047610.1 or BCF_RS26885 | -
Spermidine acetyltransferase | Acetyl-CoA + Spermidine => N(1)-acetylspermidinium(2+) + Coenzyme A + proton | cytosol | 2.3.1.57 | WP_001071096.1 or BCF_RS25150 | -
Spermidine acetyltransferase (N8) | Acetyl-CoA + Spermidine => Coenzyme A + proton + N(8)-acetylspermidinium(2+) | cytosol | 2.3.1.57, 2.6.1.29 | BCF_RS25150 or WP_001071096.1 | -

Genes: BCF_RS13605, BCF_RS20065, BCF_RS22095, BCF_RS22100, BCF_RS13615, BCF_RS13620, BCF_RS20165, WP_001000899.1, WP_000287714.1, WP_000019778.1, BCF_RS17930, WP_000193034.1, BCF_RS16445, WP_001286463.1, WP_000200532.1, BCF_RS20160, BCF_RS22555, BCF_RS25675, BCF_RS26520, WP_001209826.1, BCF_RS14790, BCF_RS14785, BCF_RS19675, BCF_RS03415, WP_000667676.1, BCF_RS16435, WP_000667661.1, BCF_RS19285, WP_000084880.1, WP_001073001.1, BCF_RS20075, BCF_RS09630, BCF_RS18235, WP_000761551.1, BCF_RS16165, BCF_RS14665, BCF_RS07710, BCF_RS14345, WP_001290630.1, BCF_RS18455, BCF_RS11915, WP_000414849.1, WP_011733397.1, WP_000744729.1, BCF_RS14350, WP_000287857.1, WP_000084953.1, WP_000649730.1, BCF_RS19695, BCF_RS12630, BCF_RS21385, BCF_RS13765, WP_000218298.1, BCF_RS19665, BCF_RS01985, BCF_RS19670, BCF_RS01980, WP_000033246.1, WP_000047610.1, BCF_RS26885, BCF_RS04615, WP_000960287.1, BCF_RS05715, WP_000616652.1, BCF_RS20170, WP_000027270.1, WP_001041306.1, BCF_RS01160, BCF_RS20195, BCF_RS14355, WP_000956255.1, BCF_RS15035, WP_000360704.1, BCF_RS21165, BCF_RS20700, BCF_RS16170, BCF_RS24795, WP_001025548.1, WP_000103899.1, BCF_RS20800, WP_000504765.1, WP_001071096.1, BCF_RS25150